Ubiquinone and other terpenoid-quinone biosynthesis in Tolumonas auensis DSM 9187
Subsystem of KBase model GCF_000023065.1, a genome-scale metabolic model of Tolumonas auensis DSM 9187. It holds 17 reactions and 20 genes.
The model file names no subsystems; reactions are grouped by the subsystem or pathway that their identifiers have in BiGG, VMH, KEGG or MetaCyc, so a group may be only a fragment of its pathway.

1. L-Tyrosine:2-oxoglutarate aminotransferase, EC 2.6.1.1, 2.6.1.5, 2.6.1.57
   2-Oxoglutarate + L-Tyrosine <-> L-Glutamate + p-hydroxyphenylpyruvate  (cytosol)
   Genes: (TOLA_RS07480 and TOLA_RS14055 and TOLA_RS13080 and TOLA_RS13685 and TOLA_RS09545) or TOLA_RS07760 or TOLA_RS08830

2. chorismate pyruvate-lyase (4-hydroxybenzoate-forming), EC 4.1.3.40
   Chorismate -> Pyruvate + 4-Hydroxybenzoate  (cytosol)
   Genes: TOLA_RS00745

3. solanesyl-diphosphate:4-hydroxybenzoate nonaprenyltransferase, EC 2.5.1.39
   4-Hydroxybenzoate + Solanesyl diphosphate <-> PPi + H+ + Nonaprenyl-4-hydroxybenzoate  (cytosol)
   Genes: TOLA_RS00750

4. all-trans-octaprenyl-diphosphate:4-hydroxybenzoate 3-octaprenyltransferase, EC 2.5.1.-, 2.5.1.39
   4-Hydroxybenzoate + Farnesylfarnesylgeraniol -> PPi + H+ + 3-Octaprenyl-4-hydroxybenzoate  (cytosol)
   Genes: TOLA_RS00750

5. 3-octaprenyl-4-hydroxybenzoate carboxy-lyase, EC 4.1.1.-
   H+ + 3-Octaprenyl-4-hydroxybenzoate -> CO2 + 2-Octaprenylphenol  (cytosol)
   Genes: TOLA_RS15275 or TOLA_RS12925

6. rxn03394, EC 1.14.13.-
   NADPH + O2 + H+ + 2-Octaprenylphenol -> H2O + NADP + 2-Octaprenyl-6-hydroxyphenol  (cytosol)
   Genes: TOLA_RS01750

7. S-adenosyl-L-methionine:3-(all-trans-octaprenyl)benzene-1,2-diol 2-O-methyltransferase, EC 2.1.1.222
   S-Adenosyl-L-methionine + 2-Octaprenyl-6-hydroxyphenol <-> S-Adenosyl-homocysteine + H+ + 2-Octaprenyl-6-methoxyphenol  (cytosol)
   Genes: TOLA_RS07305

8. 3-demethylubiquinone-9 3-o-methyltransferase, EC 2.1.1.64
   S-Adenosyl-L-methionine + 2-Octaprenyl-3-methyl-5-hydroxy-6-methoxy-1,4-benzoquinone <-> S-Adenosyl-homocysteine + H+ + Ubiquinone-8  (cytosol)
   Genes: TOLA_RS07305

9. Chorismate hydroxymutase, EC 5.4.4.2, 5.4.99.6
   Chorismate <-> Isochorismate  (cytosol)
   Genes: TOLA_RS02265 or TOLA_RS02265

10. 2-succinyl-5-enolpyruvyl-6-hydroxy-3-cyclohexene-1-carboxylate synthase, EC 2.2.1.9
   2-Oxoglutarate + H+ + Isochorismate -> CO2 + 2-Succinyl-5-enolpyruvyl-6-hydroxy-3-cyclohexene-1-carboxylate  (cytosol)
   Genes: TOLA_RS02260

11. 2-succinyl-6-hydroxy-2,4-cyclohexadiene-1-carboxylate synthase, EC 4.2.99.20
   2-Succinyl-5-enolpyruvyl-6-hydroxy-3-cyclohexene-1-carboxylate -> Pyruvate + SHCHC  (cytosol)
   Genes: TOLA_RS02255

12. (1R,6R)-6-hydroxy-2-succinylcyclohexa-2,4-diene-1-carboxylate hydrolyase (2-succinylbenzoate-forming), EC 4.2.1.113
   SHCHC -> H2O + Succinylbenzoate  (cytosol)
   Genes: TOLA_RS02245

13. O-Succinylbenzoate:CoA ligase (AMP-forming), EC 6.2.1.26
   ATP + CoA + Succinylbenzoate -> PPi + AMP + H+ + Succinylbenzoyl-CoA  (cytosol)
   Genes: TOLA_RS02240

14. O-Succinylbenzoyl-CoA 1,4-dihydroxy-2-naphthoate-lyase, EC 4.1.3.36
   Succinylbenzoyl-CoA -> CoA + 1-4-Dihydroxy-2-naphthoate  (cytosol)
   Genes: TOLA_RS02250

15. 4-(2-carboxyphenyl)-4-oxobutanoyl-CoA dehydratase (cyclizing), EC 4.1.3.36
   H+ + Succinylbenzoyl-CoA -> H2O + 1,4-Dihydroxy-2-naphthoyl-CoA  (cytosol)
   Genes: TOLA_RS02250

16. rxn03397_c0, EC 2.1.1.201
   S-Adenosyl-L-methionine + 2-Octaprenyl-6-methoxy-1,4-benzoquinone -> S-Adenosyl-homocysteine + H+ + 2-Octaprenyl-3-methyl-6-methoxy-1,4-benzoquinone  (cytosol)

17. 2-Octaprenyl-3-methyl-6-methoxy-1,4-benzoquinone ,NADPH2:oxygen oxidoreductase, EC 1.14.13.-
   NADPH + O2 + H+ + 2-Octaprenyl-3-methyl-6-methoxy-1,4-benzoquinone -> H2O + NADP + 2-Octaprenyl-3-methyl-5-hydroxy-6-methoxy-1,4-benzoquinone  (cytosol)
   Genes: TOLA_RS04035